Unassigned in Streptococcus mutans NFSM2
Subsystem of AGORA2 Streptococcus mutans NFSM2, a genome-scale metabolic model of Streptococcus mutans NFSM2, version 2.01. It holds 4 reactions and 9 genes.

1. Oxaloacetate Decarboxylase (OAADC), EC 1.1.1.38, 1.1.1.40, 4.1.1.-, 4.1.1.3
   H+ + Oxaloacetate → CO2 + Pyruvate  (cytosol)
   Genes: SMU52_RS00960 or SMU52_RS00925 or SMU52_RS00930 or (SMU52_RS06945 or WP_019319385.1)

2. ATP:(R)-Glycerate 3-Phosphotransferase Ec:2.7.1.31 (r0339)
   ATP + D-glycerate → 3-Phospho-D-glycerate + ADP + H+  (cytosol)
   Genes: (SMU52_RS04165 or WP_002279735.1) or SMU52_RS06865

3. Isocitrate:NADP+ Oxidoreductase (Decarboxylating) Ec:1.1.1.42 (r0422)
   Isocitrate + NADP+ ⇌ oxalatosuccinate(3-) + H+ + NADPH  (cytosol)
   Genes: SMU52_RS04810

4. Oxalosuccinate:NADP+ Oxidoreductase (Decarboxylating) Ec:1.1.1.42 (r0082)
   oxalatosuccinate(3-) + H+ → 2-Oxoglutarate + CO2  (cytosol)
   Genes: SMU52_RS04810